# Microbial metabolism in diverse environments - Corynebacterium pseudogenitalium
KEGG pathway cpsl01120
Organism: Corynebacterium pseudogenitalium (Prokaryotes > Bacteria > Actinomycetota > Corynebacterium)
Projected from a reference pathway through KEGG orthologs, so not all of it need apply to this organism.
Only part of this genome's gene assignments is listed here.
Class: Pathway map

Pentose phosphate pathway, oxidative phase, glucose-6P => ribulose-5P (module M00006, complete in this genome)
1) beta-D-Glucose 6-phosphate <=> D-Glucono-1,5-lactone 6-phosphate. beta-D-Glucose 6-phosphate + NADP+ <=> D-Glucono-1,5-lactone 6-phosphate + NADPH + H+ (R02736, EC 1.1.1.363, 1.1.1.49). Catalysed by glucose-6-phosphate 1-dehydrogenase: zwf (KBP54_06090). Alternatively: beta-D-Glucose 6-phosphate + NAD+ <=> D-Glucono-1,5-lactone 6-phosphate + NADH + H+ (R10907, EC 1.1.1.363). Catalysed by glucose-6-phosphate 1-dehydrogenase: zwf.
2) D-Glucono-1,5-lactone 6-phosphate <=> 6-Phospho-D-gluconate. D-Glucono-1,5-lactone 6-phosphate + H2O <=> 6-Phospho-D-gluconate (R02035, EC 3.1.1.31). Catalysed by 6-phosphogluconolactonase: pgl (KBP54_06100).
3) 6-Phospho-D-gluconate <=> D-Ribulose 5-phosphate. 6-Phospho-D-gluconate + NADP+ <=> D-Ribulose 5-phosphate + CO2 + NADPH + H+ (R01528, EC 1.1.1.44). Catalysed by 6-phosphogluconate dehydrogenase: gndA (KBP54_05730). Alternatively: 6-Phospho-D-gluconate + NAD+ <=> D-Ribulose 5-phosphate + CO2 + NADH + H+ (R10221, EC 1.1.1.343). Catalysed by 6-phosphogluconate dehydrogenase: gndA.

Pentose phosphate pathway, non-oxidative phase, fructose-6P => ribose-5P (module M00007, complete in this genome)
1) D-Fructose 6-phosphate + D-Glyceraldehyde 3-phosphate <=> D-Erythrose 4-phosphate + D-Xylulose 5-phosphate (R01067, EC 2.2.1.1). Catalysed by transketolase: tkt (KBP54_06080).
2) D-Erythrose 4-phosphate + D-Fructose 6-phosphate <=> Sedoheptulose 7-phosphate + D-Glyceraldehyde 3-phosphate. Sedoheptulose 7-phosphate + D-Glyceraldehyde 3-phosphate <=> D-Erythrose 4-phosphate + D-Fructose 6-phosphate (R08575, EC 2.2.1.2). Catalysed by transaldolase: tal (KBP54_06085).
3) Sedoheptulose 7-phosphate + D-Glyceraldehyde 3-phosphate <=> D-Ribose 5-phosphate + D-Xylulose 5-phosphate (R01641, EC 2.2.1.1). Catalysed by transketolase: tkt.
4) D-Xylulose 5-phosphate <=> D-Ribulose 5-phosphate. D-Ribulose 5-phosphate <=> D-Xylulose 5-phosphate (R01529, EC 5.1.3.1). Catalysed by ribulose-phosphate 3-epimerase: rpe (KBP54_06170).
5) D-Ribulose 5-phosphate <=> D-Ribose 5-phosphate. Reaction R01056.

Pentose phosphate pathway (Pentose phosphate cycle) (module M00004, partly present)
1) beta-D-Glucose 6-phosphate <=> D-Glucono-1,5-lactone 6-phosphate. Reaction R02736 (zwf), as in step 1 of module M00006. Alternatively: Reaction R10907 (zwf), as in step 1 of module M00006.
2) D-Glucono-1,5-lactone 6-phosphate <=> 6-Phospho-D-gluconate. Reaction R02035 (pgl), as in step 2 of module M00006.
3) 6-Phospho-D-gluconate <=> D-Ribulose 5-phosphate. Reaction R01528 (gndA), as in step 3 of module M00006. Alternatively: Reaction R10221 (gndA), as in step 3 of module M00006.
4) D-Ribulose 5-phosphate <=> D-Xylulose 5-phosphate. Reaction R01529 (rpe), as in step 4 of module M00007.
5) From the product of step 3: D-Ribulose 5-phosphate <=> D-Ribose 5-phosphate. Reaction R01056.
6) D-Ribose 5-phosphate + D-Xylulose 5-phosphate <=> Sedoheptulose 7-phosphate + D-Glyceraldehyde 3-phosphate. Reaction R01641 (tkt), as in step 3 of module M00007.
7) Sedoheptulose 7-phosphate + D-Glyceraldehyde 3-phosphate <=> D-Erythrose 4-phosphate + D-Fructose 6-phosphate. Reaction R08575 (tal), as in step 2 of module M00007.
8) D-Erythrose 4-phosphate + D-Xylulose 5-phosphate <=> D-Fructose 6-phosphate + D-Glyceraldehyde 3-phosphate. Reaction R01067 (tkt), as in step 1 of module M00007.
9) D-Fructose 6-phosphate <=> alpha-D-Glucose 6-phosphate. alpha-D-Glucose 6-phosphate <=> D-Fructose 6-phosphate (R13199, EC 5.3.1.9). Catalysed by glucose-6-phosphate isomerase: pgi (KBP54_03570).
10) alpha-D-Glucose 6-phosphate <=> beta-D-Glucose 6-phosphate (R02739, EC 5.3.1.9). Catalysed by glucose-6-phosphate isomerase: pgi.

Reductive pentose phosphate cycle (Calvin cycle) (module M00165, partly present)
1) CO2 + D-Ribulose 1,5-bisphosphate <=> 3-Phospho-D-glycerate. Reaction R00024.
2) 3-Phospho-D-glycerate <=> 3-Phospho-D-glyceroyl phosphate. ATP + 3-Phospho-D-glycerate <=> ADP + 3-Phospho-D-glyceroyl phosphate (R01512, EC 2.7.2.3). Catalysed by phosphoglycerate kinase: KBP54_06115.
3) 3-Phospho-D-glyceroyl phosphate <=> D-Glyceraldehyde 3-phosphate. D-Glyceraldehyde 3-phosphate + Orthophosphate + NAD+ <=> 3-Phospho-D-glyceroyl phosphate + NADH + H+ (R01061, EC 1.2.1.12). Catalysed by glyceraldehyde 3-phosphate dehydrogenase (phosphorylating): KBP54_03855, gap (KBP54_06120).
4) D-Glyceraldehyde 3-phosphate <=> Glycerone phosphate (R01015, EC 5.3.1.1). Catalysed by triosephosphate isomerase (TIM): tpiA (KBP54_06110).
5) D-Glyceraldehyde 3-phosphate + Glycerone phosphate <=> D-Fructose 1,6-bisphosphate. D-Fructose 1,6-bisphosphate <=> Glycerone phosphate + D-Glyceraldehyde 3-phosphate (R01068, EC 4.1.2.13). Catalysed by fructose-bisphosphate aldolase, class II: fbaA (KBP54_09780).
6) D-Fructose 1,6-bisphosphate <=> D-Fructose 6-phosphate. D-Fructose 1,6-bisphosphate + H2O <=> D-Fructose 6-phosphate + Orthophosphate (R00762, EC 3.1.3.11). Catalysed by fructose-1,6-bisphosphatase II: glpX (KBP54_04085).
7) D-Fructose 6-phosphate + D-Glyceraldehyde 3-phosphate <=> D-Erythrose 4-phosphate + D-Xylulose 5-phosphate. Reaction R01067 (tkt), as in step 1 of module M00007.
8) D-Erythrose 4-phosphate + Glycerone phosphate <=> Sedoheptulose 1,7-bisphosphate. Sedoheptulose 1,7-bisphosphate <=> Glycerone phosphate + D-Erythrose 4-phosphate (R01829, EC 4.1.2.13). Catalysed by fructose-bisphosphate aldolase, class II: fbaA.
9) From the product of step 7: D-Erythrose 4-phosphate + D-Fructose 6-phosphate <=> Sedoheptulose 7-phosphate + D-Glyceraldehyde 3-phosphate. Reaction R08575 (tal), as in step 2 of module M00007.
10) From the product of step 8: Sedoheptulose 1,7-bisphosphate <=> Sedoheptulose 7-phosphate. Reaction R01845.
11) Sedoheptulose 7-phosphate + D-Glyceraldehyde 3-phosphate <=> D-Ribose 5-phosphate + D-Xylulose 5-phosphate. Reaction R01641 (tkt), as in step 3 of module M00007.
12) D-Ribose 5-phosphate <=> D-Ribulose 5-phosphate. Reaction R01056.
13) From the product of step 11: D-Xylulose 5-phosphate <=> D-Ribulose 5-phosphate. Reaction R01529 (rpe), as in step 4 of module M00007.
14) D-Ribulose 5-phosphate <=> D-Ribulose 1,5-bisphosphate. Reaction R01523.

Trans-cinnamate degradation, trans-cinnamate => acetyl-CoA (module M00545, partly present)
1) trans-Cinnamate <=> cis-3-(3-Carboxyethenyl)-3,5-cyclohexadiene-1,2-diol. trans-Cinnamate + Oxygen + NADH + H+ <=> cis-3-(3-Carboxyethenyl)-3,5-cyclohexadiene-1,2-diol + NAD+ (R06783, EC 1.14.12.19). Catalysed by 3-phenylpropionate/trans-cinnamate dioxygenase ferredoxin component: KBP54_01745.
2) cis-3-(3-Carboxyethenyl)-3,5-cyclohexadiene-1,2-diol <=> trans-2,3-Dihydroxycinnamate. cis-3-(3-Carboxyethenyl)-3,5-cyclohexadiene-1,2-diol + NAD+ <=> trans-2,3-Dihydroxycinnamate + NADH + H+ (R06785, EC 1.3.1.87). Catalysed by 2,3-dihydroxy-2,3-dihydrophenylpropionate dehydrogenase: KBP54_01730.
3) From the substrate of step 1: trans-Cinnamate => trans-3-Hydroxycinnamate. Reaction R06781.
4) trans-3-Hydroxycinnamate <=> trans-2,3-Dihydroxycinnamate. Reaction R06787.
5) trans-2,3-Dihydroxycinnamate <=> 2-Hydroxy-6-ketononatrienedioate. trans-2,3-Dihydroxycinnamate + Oxygen <=> 2-Hydroxy-6-ketononatrienedioate (R06788, EC 1.13.11.16). Catalysed by 2,3-dihydroxyphenylpropionate 1,2-dioxygenase: KBP54_01755.
6) 2-Hydroxy-6-ketononatrienedioate <=> 2-Hydroxy-2,4-pentadienoate. Reaction R06789.
7) 2-Hydroxy-2,4-pentadienoate <=> 4-Hydroxy-2-oxopentanoate. Reaction R02601.
8) 4-Hydroxy-2-oxopentanoate <=> Acetaldehyde. Acetaldehyde + Pyruvate <=> 4-Hydroxy-2-oxopentanoate (R00750, EC 4.1.3.39). Catalysed by 4-hydroxy 2-oxovalerate aldolase: dmpG (KBP54_01770).
9) Acetaldehyde <=> Acetyl-CoA. Acetaldehyde + CoA + NAD+ <=> Acetyl-CoA + NADH + H+ (R00228, EC 1.2.1.10). Catalysed by acetaldehyde dehydrogenase: KBP54_01765.

Further reactions
- Succinate <=> Fumarate. Quinone + Succinate <=> Hydroquinone + Fumarate (R02164, EC 1.3.5.1). Catalysed by succinate dehydrogenase flavoprotein subunit: KBP54_01120; succinate dehydrogenase iron-sulfur subunit: KBP54_01125; succinate dehydrogenase cytochrome b subunit: KBP54_01115.
- Isocitrate <=> cis-Aconitate. Isocitrate <=> cis-Aconitate + H2O (R01900, EC 4.2.1.3). Catalysed by aconitate hydratase A / 2-methylisocitrate dehydratase: acnA (KBP54_05970).
- cis-Aconitate <=> Citrate. Citrate <=> cis-Aconitate + H2O (R01325, EC 4.2.1.3). Catalysed by aconitate hydratase A / 2-methylisocitrate dehydratase: acnA.
- 2-Oxoglutarate <=> L-Glutamate. L-Glutamate + NADP+ + H2O <=> 2-Oxoglutarate + Ammonia + NADPH + H+ (R00248, EC 1.4.1.4). Catalysed by glutamate dehydrogenase (NADP+): gdhA (KBP54_03150).
- 5-Oxopentanoate <=> Glutarate. 5-Oxopentanoate + NAD+ + H2O <=> Glutarate + NADH + H+ (R02401, EC 1.2.1.20). Catalysed by succinate-semialdehyde dehydrogenase / glutarate-semialdehyde dehydrogenase: KBP54_01375, KBP54_07980.
- D-Glycerate <=> 2-Phospho-D-glycerate. D-Glycerate + ATP <=> 2-Phospho-D-glycerate + ADP (R08572, EC 2.7.1.165). Catalysed by glycerate 2-kinase: KBP54_07150.
- 2-Phospho-D-glycerate <=> Phosphoenolpyruvate. 2-Phospho-D-glycerate <=> Phosphoenolpyruvate + H2O (R00658, EC 4.2.1.11). Catalysed by enolase 1/2/3: eno (KBP54_08125).
- Acetyl phosphate <=> Acetyl-CoA. Acetyl-CoA + Orthophosphate <=> CoA + Acetyl phosphate (R00230, EC 2.3.1.8). Catalysed by phosphate acetyltransferase: pta (KBP54_09710).
- 4-Phospho-L-aspartate <=> L-Aspartate 4-semialdehyde. L-Aspartate 4-semialdehyde + Orthophosphate + NADP+ <=> 4-Phospho-L-aspartate + NADPH + H+ (R02291, EC 1.2.1.11). Catalysed by aspartate-semialdehyde dehydrogenase: KBP54_00790.
- D-Fructose 6-phosphate <=> D-Fructose 1,6-bisphosphate. ATP + D-Fructose 6-phosphate <=> ADP + D-Fructose 1,6-bisphosphate (R00756, EC 2.7.1.11). Catalysed by ATP-dependent phosphofructokinase / diphosphate-dependent phosphofructokinase: KBP54_05095.
- Nitrite <=> Nitrate. Nitrite + Acceptor + H2O <=> Nitrate + Reduced acceptor (R00798, EC 1.7.99.-). Catalysed by nitrate reductase / nitrite oxidoreductase, beta subunit: narH (KBP54_04850); nitrate reductase gamma subunit: narI (KBP54_04840).
- Nitrite <=> Nitric oxide. Nitric oxide + H2O + Ferricytochrome c <=> Nitrite + Ferrocytochrome c + H+ (R00783, EC 1.7.2.1). Catalysed by nitrite reductase (NO-forming): KBP54_00330.
- Nitrite <=> Nitric oxide. Nitric oxide + H2O + Oxidized azurin <=> Nitrite + Reduced azurin + H+ (R00785, EC 1.7.2.1). Catalysed by nitrite reductase (NO-forming): KBP54_00330.
- Nitrate <=> Nitrite. Nitrate + Hydroquinone <=> Nitrite + Quinone + H2O (R09497, EC 1.7.5.1). Catalysed by nitrate reductase / nitrite oxidoreductase, beta subunit: narH; nitrate reductase gamma subunit: narI.
- (Z)-But-2-ene-1,2,3-tricarboxylate <=> (2S,3R)-3-Hydroxybutane-1,2,3-tricarboxylate. (2S,3R)-3-Hydroxybutane-1,2,3-tricarboxylate <=> (Z)-But-2-ene-1,2,3-tricarboxylate + H2O (R04425, EC 4.2.1.99). Catalysed by aconitate hydratase A / 2-methylisocitrate dehydratase: acnA.
- (S)-Malate <=> Oxaloacetate. (S)-Malate + Quinone <=> Oxaloacetate + Hydroquinone (R00361, EC 1.1.5.4). Catalysed by malate dehydrogenase (quinone): mqo (KBP54_06940).
- Succinate <=> Succinyl-CoA. Succinyl-CoA + Acetate <=> Acetyl-CoA + Succinate (R10343, EC 2.8.3.18). Catalysed by succinyl-CoA:acetate CoA-transferase: KBP54_09080.
- Pyruvate <=> Phosphoenolpyruvate. ATP + Pyruvate <=> ADP + Phosphoenolpyruvate (R00200, EC 2.7.1.40). Catalysed by pyruvate kinase: pyk (KBP54_07175).
- Pyruvate <=> Acetyl-CoA. Pyruvate + CoA + NAD+ <=> Acetyl-CoA + CO2 + NADH + H+ (R00209, EC 1.2.1.104). Catalysed by pyruvate dehydrogenase E1 component: aceE (KBP54_07885); dihydrolipoyl dehydrogenase: lpdA (KBP54_01110); pyruvate dehydrogenase E2 component (dihydrolipoyllysine-residue acetyltransferase): sucB (KBP54_07625).
- Succinate semialdehyde <=> Succinate. Succinate semialdehyde + NAD+ + H2O <=> Succinate + NADH + H+ (R00713, EC 1.2.1.16). Catalysed by succinate-semialdehyde dehydrogenase / glutarate-semialdehyde dehydrogenase: KBP54_01375, KBP54_07980.
- Succinate semialdehyde <=> Succinate. Succinate semialdehyde + NADP+ + H2O <=> Succinate + NADPH + H+ (R00714, EC 1.2.1.16, 1.2.1.79). Catalysed by succinate-semialdehyde dehydrogenase / glutarate-semialdehyde dehydrogenase: KBP54_01375, KBP54_07980.
- Oxaloacetate <=> Phosphoenolpyruvate. GTP + Oxaloacetate <=> GDP + Phosphoenolpyruvate + CO2 (R00431, EC 4.1.1.32). Catalysed by phosphoenolpyruvate carboxykinase (GTP): KBP54_10065.
- Oxaloacetate <=> Phosphoenolpyruvate. ITP + Oxaloacetate <=> IDP + Phosphoenolpyruvate + CO2 (R00726, EC 4.1.1.32). Catalysed by phosphoenolpyruvate carboxykinase (GTP): KBP54_10065.
- 2-Oxoglutarate <=> Succinyl-CoA. 2-Oxoglutarate + CoA + NAD+ <=> Succinyl-CoA + CO2 + NADH + H+ (R08549, EC 1.2.1.105). Catalysed by dihydrolipoyl dehydrogenase: lpdA; multifunctional 2-oxoglutarate metabolism enzyme: KBP54_04580.
- L-Glutamate <=> L-Glutamyl-tRNA(Glu). tRNA(Glu) + L-Glutamate + ATP <=> L-Glutamyl-tRNA(Glu) + Diphosphate + AMP (R05578, EC 6.1.1.17). Catalysed by glutamyl-tRNA synthetase: gluQRS (KBP54_00700), gltX (KBP54_05200).
- (S)-4-Amino-5-oxopentanoate <=> 5-Aminolevulinate. 5-Aminolevulinate <=> (S)-4-Amino-5-oxopentanoate (R02272, EC 5.4.3.8). Catalysed by glutamate-1-semialdehyde 2,1-aminomutase: hemL (KBP54_01320).
- 5-Aminolevulinate <=> Porphobilinogen. 2 5-Aminolevulinate <=> Porphobilinogen + 2 H2O (R00036, EC 4.2.1.24). Catalysed by porphobilinogen synthase: hemB (KBP54_01275).
- Porphobilinogen <=> Hydroxymethylbilane. 4 Porphobilinogen + H2O <=> Hydroxymethylbilane + 4 Ammonia (R00084, EC 2.5.1.61). Catalysed by hydroxymethylbilane synthase: hemC (KBP54_01265).
- Hydroxymethylbilane <=> Uroporphyrinogen III. Hydroxymethylbilane <=> Uroporphyrinogen III + H2O (R03165, EC 4.2.1.75). Catalysed by uroporphyrinogen III methyltransferase / synthase: KBP54_01270.
- Uroporphyrinogen III <=> Precorrin 2. 2 S-Adenosyl-L-methionine + Uroporphyrinogen III <=> 2 S-Adenosyl-L-homocysteine + Precorrin 2 (R03194, EC 2.1.1.107). Catalysed by uroporphyrinogen III methyltransferase / synthase: KBP54_01270.
- 3-Phospho-D-glycerate <=> 3-Phosphonooxypyruvate. 3-Phospho-D-glycerate + NAD+ <=> 3-Phosphonooxypyruvate + NADH + H+ (R01513, EC 1.1.1.95). Catalysed by D-3-phosphoglycerate dehydrogenase / 2-oxoglutarate reductase: serA (KBP54_05175).
- D-Fructose 6-phosphate <=> D-Fructose 1,6-bisphosphate. Diphosphate + D-Fructose 6-phosphate <=> Orthophosphate + D-Fructose 1,6-bisphosphate (R00764, EC 2.7.1.90). Catalysed by ATP-dependent phosphofructokinase / diphosphate-dependent phosphofructokinase: KBP54_05095.
- D-Ribose 5-phosphate <=> 5-Phospho-alpha-D-ribose 1-diphosphate. ATP + D-Ribose 5-phosphate <=> AMP + 5-Phospho-alpha-D-ribose 1-diphosphate (R01049, EC 2.7.6.1). Catalysed by ribose-phosphate pyrophosphokinase: KBP54_03945.
- L-Serine <=> O-Acetyl-L-serine. L-Serine + Acetyl-CoA <=> O-Acetyl-L-serine + CoA (R00586, EC 2.3.1.30). Catalysed by serine O-acetyltransferase: cysE (KBP54_09025).
- Hydrogen sulfide + O-Acetyl-L-serine <=> Acetate + L-Cysteine. O-Acetyl-L-serine + Hydrogen sulfide <=> L-Cysteine + Acetate (R00897, EC 2.5.1.47). Catalysed by cysteine synthase: cysK (KBP54_09020).
- 2-Phospho-D-glycerate <=> 3-Phospho-D-glycerate (R01518, EC 5.4.2.11). Catalysed by 2,3-bisphosphoglycerate-dependent phosphoglycerate mutase: KBP54_01195.
- alpha-D-Glucose 6-phosphate <=> beta-D-Fructose 6-phosphate (R02740, EC 5.3.1.9). Catalysed by glucose-6-phosphate isomerase: pgi.
- Formate <=> CO2. Formate + NAD+ <=> H+ + CO2 + NADH (R00519, EC 1.17.1.9). Catalysed by formate dehydrogenase major subunit: fdnG (KBP54_04345); formate dehydrogenase iron-sulfur subunit: KBP54_04350.
- D-Gluconic acid <=> 6-Phospho-D-gluconate. ATP + D-Gluconic acid <=> ADP + 6-Phospho-D-gluconate (R01737, EC 2.7.1.12). Catalysed by gluconokinase: KBP54_05535.
- L-Aspartate 4-semialdehyde <=> (2S,4S)-4-Hydroxy-2,3,4,5-tetrahydrodipicolinate. L-Aspartate 4-semialdehyde + Pyruvate <=> (2S,4S)-4-Hydroxy-2,3,4,5-tetrahydrodipicolinate + H2O (R10147, EC 4.3.3.7). Catalysed by 4-hydroxy-tetrahydrodipicolinate synthase: dapA (KBP54_06815).
- Urea <=> HCO3- + Ammonia. Urea + 2 H2O <=> HCO3- + 2 Ammonia (R13420, EC 3.5.1.5). Catalysed by urease subunit alpha: ureC (KBP54_03230).
- Dimethyl sulfide <=> Dimethyl sulfoxide. Dimethyl sulfide + Menaquinone + H2O <=> Dimethyl sulfoxide + Menaquinol (R09501, EC 1.8.5.3). Catalysed by anaerobic dimethyl sulfoxide reductase subunit B: dmsB (KBP54_02105).
- 3'-Phosphoadenylyl sulfate <=> Adenylyl sulfate. 3'-Phosphoadenylyl sulfate + H2O <=> Adenylyl sulfate + Orthophosphate (R00508, EC 3.1.3.7). Catalysed by bifunctional oligoribonuclease and PAP phosphatase NrnA: KBP54_06875.
- D-Glucose 1-phosphate <=> UDP-glucose. UTP + D-Glucose 1-phosphate <=> Diphosphate + UDP-glucose (R00289, EC 2.7.7.9). Catalysed by UTP--glucose-1-phosphate uridylyltransferase: KBP54_03680.
- UDP-glucose <=> UDP-glucuronate. UDP-glucose + H2O + 2 NAD+ <=> UDP-glucuronate + 2 NADH + 2 H+ (R00286, EC 1.1.1.22). Catalysed by UDPglucose 6-dehydrogenase: KBP54_09910.
- O-Phospho-L-serine <=> L-Serine. O-Phospho-L-serine + H2O <=> L-Serine + Orthophosphate (R00582, EC 3.1.3.3). Catalysed by phosphoserine phosphatase: serB (KBP54_08855).
- D-Fructose 1-phosphate <=> Glycerone phosphate. D-Fructose 1-phosphate <=> Glycerone phosphate + D-Glyceraldehyde (R02568, EC 4.1.2.13). Catalysed by fructose-bisphosphate aldolase, class II: fbaA.
- beta-D-Glucose <=> beta-D-Glucose 6-phosphate. ATP + beta-D-Glucose <=> ADP + beta-D-Glucose 6-phosphate (R01600, EC 2.7.1.2). Catalysed by glucokinase: KBP54_07535.
- beta-D-Glucose <=> beta-D-Glucose 6-phosphate. Polyphosphate + beta-D-Glucose <=> Polyphosphate + beta-D-Glucose 6-phosphate (R02187, EC 2.7.1.63). Catalysed by polyphosphate glucokinase: KBP54_06565.
- alpha-D-Glucose <=> alpha-D-Glucose 6-phosphate. ATP + alpha-D-Glucose <=> ADP + alpha-D-Glucose 6-phosphate (R01786, EC 2.7.1.2). Catalysed by glucokinase: KBP54_07535.
- alpha-D-Glucose <=> alpha-D-Glucose 6-phosphate. Polyphosphate + alpha-D-Glucose <=> Polyphosphate + alpha-D-Glucose 6-phosphate (R02189, EC 2.7.1.63). Catalysed by polyphosphate glucokinase: KBP54_06565.
- D-Glucose 1-phosphate <=> alpha-D-Glucose 6-phosphate (R00959, EC 5.4.2.2). Catalysed by phosphoglucomutase: pgm (KBP54_08975).
- Butanal <=> Butanoyl-CoA. Butanal + CoA + NAD+ <=> Butanoyl-CoA + NADH + H+ (R01172, EC 1.2.1.10). Catalysed by acetaldehyde dehydrogenase: KBP54_01765.
- L-Homoserine <=> O-Phospho-L-homoserine. ATP + L-Homoserine <=> ADP + O-Phospho-L-homoserine (R01771, EC 2.7.1.39). Catalysed by homoserine kinase: thrB (KBP54_04800).
- O-Phospho-L-homoserine <=> L-Threonine. O-Phospho-L-homoserine + H2O <=> L-Threonine + Orthophosphate (R01466, EC 4.2.3.1). Catalysed by threonine synthase: thrC (KBP54_07770).
- L-Homoserine <=> O-Succinyl-L-homoserine. Succinyl-CoA + L-Homoserine <=> CoA + O-Succinyl-L-homoserine (R01777, EC 2.3.1.46). Catalysed by homoserine O-acetyltransferase/O-succinyltransferase: KBP54_02445.
- (S)-Lactate <=> Pyruvate. (S)-Lactate + NAD+ <=> Pyruvate + NADH + H+ (R00703, EC 1.1.1.27). Catalysed by L-lactate dehydrogenase: KBP54_04615.
- meso-2,6-Diaminoheptanedioate <=> L-Lysine. meso-2,6-Diaminoheptanedioate <=> L-Lysine + CO2 (R00451, EC 4.1.1.20). Catalysed by diaminopimelate decarboxylase: lysA (KBP54_04790).
- O-Phospho-L-serine <=> 3-Phosphonooxypyruvate. O-Phospho-L-serine + 2-Oxoglutarate <=> 3-Phosphonooxypyruvate + L-Glutamate (R04173, EC 2.6.1.52). Catalysed by phosphoserine aminotransferase: serC (KBP54_03465).
- 2,3,4,5-Tetrahydrodipicolinate <=> (2S,4S)-4-Hydroxy-2,3,4,5-tetrahydrodipicolinate. 2,3,4,5-Tetrahydrodipicolinate + NAD+ + H2O <=> (2S,4S)-4-Hydroxy-2,3,4,5-tetrahydrodipicolinate + NADH + H+ (R04198, EC 1.17.1.8). Catalysed by 4-hydroxy-tetrahydrodipicolinate reductase: dapB (KBP54_06825).
- 2,3,4,5-Tetrahydrodipicolinate <=> (2S,4S)-4-Hydroxy-2,3,4,5-tetrahydrodipicolinate. 2,3,4,5-Tetrahydrodipicolinate + NADP+ + H2O <=> (2S,4S)-4-Hydroxy-2,3,4,5-tetrahydrodipicolinate + NADPH + H+ (R04199, EC 1.17.1.8). Catalysed by 4-hydroxy-tetrahydrodipicolinate reductase: dapB.
- 3-(2,3-Dihydroxyphenyl)propanoate <=> 2-Hydroxy-6-oxonona-2,4-diene-1,9-dioate. 3-(2,3-Dihydroxyphenyl)propanoate + Oxygen <=> 2-Hydroxy-6-oxonona-2,4-diene-1,9-dioate (R04376, EC 1.13.11.16). Catalysed by 2,3-dihydroxyphenylpropionate 1,2-dioxygenase: KBP54_01755.
- Phenylpropanoate <=> cis-3-(Carboxy-ethyl)-3,5-cyclo-hexadiene-1,2-diol. Phenylpropanoate + Oxygen + NADH + H+ <=> cis-3-(Carboxy-ethyl)-3,5-cyclo-hexadiene-1,2-diol + NAD+ (R06782, EC 1.14.12.19). Catalysed by 3-phenylpropionate/trans-cinnamate dioxygenase ferredoxin component: KBP54_01745.
- cis-3-(Carboxy-ethyl)-3,5-cyclo-hexadiene-1,2-diol <=> 3-(2,3-Dihydroxyphenyl)propanoate. cis-3-(Carboxy-ethyl)-3,5-cyclo-hexadiene-1,2-diol + NAD+ <=> 3-(2,3-Dihydroxyphenyl)propanoate + NADH + H+ (R06784, EC 1.3.1.87). Catalysed by 2,3-dihydroxy-2,3-dihydrophenylpropionate dehydrogenase: KBP54_01730.
- 2,4-Diamino-6-nitrotoluene <=> 2,4-Diamino-6-hydroxylaminotoluene (R08034, EC 1.12.99.6). Catalysed by hydrogenase large subunit: KBP54_05365; hydrogenase small subunit: KBP54_05360.

Other genes on the map
- prpB (KBP54_02545): methylisocitrate lyase [K03417; EC 4.1.3.30]

Modules complete in this genome
- Pentose phosphate pathway, oxidative phase, glucose-6P => ribulose-5P (M00006)
- Pentose phosphate pathway, non-oxidative phase, fructose-6P => ribose-5P (M00007)
- Phosphate acetyltransferase-acetate kinase pathway, acetyl-CoA => acetate (M00579)
- Methylcitrate cycle (M00982)
